Thiamine metabolism in Pseudomonas aeruginosa
Subsystem of Pseudomonas_aeruginosa_M74707_SEED_model (liaochen1988/Source_code_for_Pseudomonas_Metabolomics_Paper), a genome-scale metabolic model of Pseudomonas aeruginosa. It holds 6 reactions and 5 genes.
The model file names no subsystems; reactions are grouped by the subsystem or pathway that their identifiers have in BiGG, VMH, KEGG or MetaCyc, so a group may be only a fragment of its pathway.

reaction | equation | compartment | EC | gene rule | PMID
rxn02484_c0: ATP:4-amino-5-hydroxymethyl-2-methylpyrimidine 5-phosphotransferase | ATP + Toxopyrimidine ⇌ ADP + H+ + 4-Amino-5-phosphomethyl-2-methylpyrimidine | cytosol_0 | 2.7.1.49 | fig|287.6625.peg.1088 | -
rxn03108_c0: ATP:4-amino-2-methyl-5-phosphomethylpyrimidine phosphotransferase | ATP + H+ + 4-Amino-5-phosphomethyl-2-methylpyrimidine ⇌ ADP + 4-Amino-2-methyl-5-diphosphomethylpyrimidine | cytosol_0 | 2.7.4.7 | fig|287.6625.peg.1088 | -
rxn02305_c0: 2 methyl 4 amino 5 hydroxymethylpyrimidine diphosphate 4 methyl 5 2 phosphoethyl thiazole 2 methyl 4 aminopyridine 5 methenyltransferase | 4-Methyl-5--2-phosphoethyl-thiazole + 4-Amino-2-methyl-5-diphosphomethylpyrimidine ⇌ PPi + Thiamine phosphate | cytosol_0 | 2.5.1.3 | fig|287.6625.peg.1087 | -
rxn00438_c0: ATP:thiamin-phosphate phosphotransferase | ATP + H+ + Thiamine phosphate ⇌ ADP + TPP | cytosol_0 | 2.7.4.16 | fig|287.6625.peg.1013 | -
rxn07295_c0: glycine oxidase | Glycine → 3 H+ + Iminoglycine | cytosol_0 | 1.4.3.19 | fig|287.6625.peg.5006 | -
rxn03909_c0: 1-Deoxy-D-xylulose-5-phosphate pyruvate-lyase (carboxylating) | Pyruvate + H+ + Glyceraldehyde3-phosphate → CO2 + 1-deoxy-D-xylulose5-phosphate | cytosol_0 | 2.2.1.7 | fig|287.6625.peg.1020 | -